R_gnavus (DriesClose/Validation-PaRMMoSaHN): suberin monomers biosynthesis
Organism: an organism or community that the file does not name
49 reactions and 1 gene.

1. Butanoate:CoA ligase (AMP-forming) (rxn00873_c0), EC 6.2.1.3
   ATP + CoA + Butyrate -> PPi + H+ + AMP + Butyryl-CoA  (cytosol)
   KEGG R01176; MetaNetX MNXR106852

2. S-Adenosyl-L-methionine:caffeoyl-CoA 3-O-methyltransferase (rxn01426_c0), EC 2.1.1.104
   S-Adenosyl-L-methionine + Caffeoyl-CoA <-> H+ + S-Adenosyl-homocysteine + Feruloyl-CoA  (cytosol)
   Genes: BPNJPA_11815
   KEGG R01942; MetaNetX MNXR107243

3. S-adenosyl-L-methionine:caffeoyl-CoA 3-O-methyltransferase (rxn04432_c0), EC 2.1.1.104
   S-Adenosyl-L-methionine + 5-Hydroxyferuloyl-CoA <-> 2 H+ + S-Adenosyl-homocysteine + Sinapoyl-CoA  (cytosol)
   Genes: BPNJPA_11815
   KEGG R06578; MetaNetX MNXR110365

4. FACOAL140(ISO) (rxn05247_c0), EC 6.2.1.3
   ATP + CoA + fa1 -> PPi + AMP + fa1coa  (cytosol)

5. FACOAL150(anteiso) (rxn05248_c0), EC 6.2.1.3
   ATP + CoA + fa4 -> PPi + AMP + fa4coa  (cytosol)

6. FACOAL150(ISO) (rxn05249_c0), EC 6.2.1.3
   ATP + CoA + fa3 -> PPi + AMP + fa3coa  (cytosol)

7. FACOAL160(ISO) (rxn05250_c0), EC 6.2.1.3
   ATP + CoA + fa6 -> PPi + AMP + fa6coa  (cytosol)

8. FACOAL170(anteiso) (rxn05251_c0), EC 6.2.1.3
   ATP + CoA + fa12 -> PPi + AMP + fa12coa  (cytosol)

9. FACOAL170(ISO) (rxn05252_c0), EC 6.2.1.3
   ATP + CoA + fa11 -> PPi + AMP + fa11coa  (cytosol)

10. fatty-acid-CoA ligase (decanoate transport via vectoral Co-A coupling) (rxn08448_c0), EC 6.2.1.3
   ATP [cytosol] + CoA [cytosol] + H+ [extracellular space] + Decanoate [extracellular space] -> PPi [cytosol] + 2 H+ [cytosol] + AMP [cytosol] + Decanoyl-CoA [cytosol]

11. decanoyl-CoA hydrolase (rxn08439_c0), EC 3.1.2.2
   H2O + Decanoyl-CoA -> H+ + CoA + Decanoate  (cytosol)
   MetaNetX MNXR122908

12. fatty-acid--CoA ligase (decanoate), peroxisomal (rxn09453_c0), EC 6.2.1.3
   ATP + CoA + Decanoate -> PPi + H+ + AMP + Decanoyl-CoA  (cytosol)
   MetaNetX MNXR118203

13. fatty-acid-CoA ligase (dodecanoate transport via vectoral Co-A coupling) (rxn08449_c0), EC 6.2.1.3
   ATP [cytosol] + CoA [cytosol] + H+ [extracellular space] + ddca [extracellular space] -> PPi [cytosol] + 2 H+ [cytosol] + AMP [cytosol] + Lauroyl-CoA [cytosol]

14. lauroyl-CoA hydrolase (rxn08440_c0), EC 3.1.2.2
   H2O + Lauroyl-CoA -> H+ + CoA + ddca  (cytosol)
   MetaNetX MNXR122907

15. acyl-coenzyme A ligase (rxn09452_c0), EC 6.2.1.3
   ATP + CoA + ddca -> PPi + H+ + AMP + Lauroyl-CoA  (cytosol)
   MetaNetX MNXR120051

16. fatty-acid-CoA ligase (tetradecanoate transport via vectoral Co-A coupling) (rxn08450_c0), EC 6.2.1.3
   ATP [cytosol] + CoA [cytosol] + H+ [extracellular space] + Myristic acid [extracellular space] -> PPi [cytosol] + 2 H+ [cytosol] + AMP [cytosol] + Myristoyl-CoA [cytosol]

17. myristoyl-CoA hydrolase (rxn08441_c0), EC 3.1.2.2
   H2O + Myristoyl-CoA -> H+ + CoA + Myristic acid  (cytosol)
   MetaNetX MNXR122906

18. acyl-coenzyme A ligase (rxn05736_c0), EC 6.2.1.3
   ATP + CoA + Myristic acid -> PPi + H+ + AMP + Myristoyl-CoA  (cytosol)

19. fatty-acid-CoA ligase (tetradecenoate transport via vectoral Co-A coupling) (rxn08451_c0), EC 6.2.1.3
   ATP [cytosol] + CoA [cytosol] + H+ [extracellular space] + tetradecenoate [extracellular space] -> PPi [cytosol] + H+ [cytosol] + AMP [cytosol] + Tetradecenoyl-CoA [cytosol]

20. fatty-acid-CoA ligase (hexadecanoate transport via vectoral Co-A coupling) (rxn08452_c0), EC 6.2.1.3
   ATP [cytosol] + CoA [cytosol] + H+ [extracellular space] + Palmitate [extracellular space] -> PPi [cytosol] + 2 H+ [cytosol] + AMP [cytosol] + Palmitoyl-CoA [cytosol]

21. Palmitoyl-CoA hydrolase (rxn00943_c0), EC 3.1.2.2
   H2O + Palmitoyl-CoA -> H+ + CoA + Palmitate  (cytosol)
   KEGG R01274; MetaNetX MNXR99131

22. Palmitate:CoA ligase (AMP-forming) (rxn00947_c0), EC 6.2.1.3
   ATP + CoA + Palmitate -> PPi + H+ + AMP + Palmitoyl-CoA  (cytosol)
   KEGG R01280; MetaNetX MNXR99153

23. fatty-acid-CoA ligase (hexadecenoate transport via vectoral Co-A coupling) (rxn08453_c0), EC 6.2.1.3
   ATP [cytosol] + CoA [cytosol] + H+ [extracellular space] + hexadecenoate [extracellular space] -> PPi [cytosol] + H+ [cytosol] + AMP [cytosol] + Hexadecenoyl-CoA [cytosol]

24. fatty-acid-CoA ligase (octadecanoate transport via vectoral Co-A coupling) (rxn08454_c0), EC 6.2.1.3
   ATP [cytosol] + CoA [cytosol] + H+ [extracellular space] + ocdca [extracellular space] -> PPi [cytosol] + 2 H+ [cytosol] + AMP [cytosol] + strcoa [cytosol]

25. Stearoyl-CoA hydrolase (rxn08444_c0), EC 3.1.2.2
   H2O + strcoa -> H+ + CoA + ocdca  (cytosol)
   KEGG R08174; MetaNetX MNXR99133

26. acyl-coenzyme A ligase (rxn09449_c0), EC 6.2.1.3
   ATP + CoA + ocdca -> PPi + H+ + AMP + strcoa  (cytosol)
   MetaNetX MNXR99164

27. fatty-acid-CoA ligase (octadecenoate transport via vectoral Co-A coupling) (rxn08455_c0), EC 6.2.1.3
   ATP [cytosol] + CoA [cytosol] + H+ [extracellular space] + octadecenoate [extracellular space] -> PPi [cytosol] + H+ [cytosol] + AMP [cytosol] + Octadecenoyl-CoA [cytosol]

28. fatty-acid-CoA ligase (hexanoate transport via vectoral Co-A coupling) (rxn08456_c0), EC 6.2.1.3
   ATP [cytosol] + CoA [cytosol] + H+ [extracellular space] + Hexanoate [extracellular space] -> PPi [cytosol] + 2 H+ [cytosol] + AMP [cytosol] + Hexanoyl-CoA [cytosol]

29. fatty-acid-CoA ligase (octanoate transport via vectoral Co-A coupling) (rxn08457_c0), EC 6.2.1.3
   ATP [cytosol] + CoA [cytosol] + H+ [extracellular space] + octanoate [extracellular space] -> PPi [cytosol] + 2 H+ [cytosol] + AMP [cytosol] + Octanoyl-CoA [cytosol]

30. octanoyl-CoA ligase (rxn09444_c0), EC 6.2.1.3
   ATP + CoA + octanoate -> PPi + H+ + AMP + Octanoyl-CoA  (cytosol)
   MetaNetX MNXR99205

31. fatty-acid--CoA ligase (octadecynoate) (rxn09447_c0), EC 6.2.1.3
   ATP + CoA + octadecynoate -> PPi + AMP + Octadecynoyl-CoA  (cytosol)

32. fatty-acid--CoA ligase (Iso-C16:1) (rxn10019_c0), EC 6.2.1.3
   ATP + CoA + Fatty acid (Iso-C16:1) <-> PPi + H+ + AMP + Iso-C16:1 CoA  (cytosol)

33. fatty-acid--CoA ligase (anteiso-C17:1) (rxn10020_c0), EC 6.2.1.3
   ATP + CoA + Fatty acid (Anteiso-C17:1) <-> PPi + H+ + AMP + Anteiso-C17:1 CoA  (cytosol)

34. fatty-acid--CoA ligase (Iso-C17:1) (rxn10021_c0), EC 6.2.1.3
   ATP + CoA + Fatty acid (Iso-C17:1) <-> PPi + H+ + AMP + Iso-C17:1 CoA  (cytosol)

35. fatty-acid--CoA ligase (Iso-C14:0) (rxn10404_c0), EC 6.2.1.3
   ATP + CoA + fa1 -> PPi + AMP + Iso-C14:0 CoA  (cytosol)

36. fatty-acid--CoA ligase (anteiso-C15:0) (rxn10405_c0), EC 6.2.1.3
   ATP + CoA + fa4 -> PPi + AMP + Anteiso-C15:0 CoA  (cytosol)

37. fatty-acid--CoA ligase (Iso-C15:0) (rxn10406_c0), EC 6.2.1.3
   ATP + CoA + fa3 -> PPi + AMP + Iso-C15:0 CoA  (cytosol)

38. fatty-acid--CoA ligase (Iso-C16:0) (rxn10407_c0), EC 6.2.1.3
   ATP + CoA + fa6 -> PPi + AMP + Iso-C16:0 CoA  (cytosol)

39. fatty-acid--CoA ligase (Iso-C17:0) (rxn10409_c0), EC 6.2.1.3
   ATP + CoA + fa11 -> PPi + AMP + Iso-C17:0 CoA  (cytosol)

40. Icosanoyl-CoA hydrolase (rxn11710_c0), EC 3.1.2.2
   H2O + Icosanoyl-CoA -> 2 H+ + CoA + Arachidic acid  (cytosol)
   KEGG R08175; MetaNetX MNXR111749

41. Oleoyl-CoA hydrolase (rxn11711_c0), EC 3.1.2.2
   H2O + Oleoyl-CoA -> H+ + CoA + Oleate  (cytosol)
   KEGG R08176; MetaNetX MNXR111750

42. acyl coa transferase (c18:1(c9)) (rxn12282_c0), EC 6.2.1.3
   ATP + CoA + Oleate -> PPi + H+ + AMP + cis-octadec-9-enoyl-coa  (cytosol)
   MetaNetX MNXR122919

43. Linoleoyl-CoA hydrolase (rxn11712_c0), EC 3.1.2.2
   H2O + Linoleoyl-CoA -> 2 H+ + CoA + Linoleate  (cytosol)
   KEGG R08177; MetaNetX MNXR99136

44. rxn11713 (rxn11713_c0), EC 3.1.2.2
   H2O + alpha-Linolenoyl-CoA -> 2 H+ + CoA + Linolenate  (cytosol)
   KEGG R08178; MetaNetX MNXR99138

45. rxn11714 (rxn11714_c0), EC 3.1.2.2
   H2O + (5Z,8Z,11Z,14Z,17Z)-Icosapentaenoyl-CoA -> 2 H+ + CoA + Eicosapentaenoic acid  (cytosol)
   KEGG R08179; MetaNetX MNXR111751

46. rxn11715 (rxn11715_c0), EC 3.1.2.2
   H2O + (4Z,7Z,10Z,13Z,16Z,19Z)-Docosahexaenoyl-CoA -> 2 H+ + CoA + Docosahexaenoic acid  (cytosol)
   KEGG R08180; MetaNetX MNXR111752

47. rxn11716 (rxn11716_c0), EC 3.1.2.2
   H2O + gamma-Linolenoyl-CoA -> 2 H+ + CoA + Gamolenic acid  (cytosol)
   KEGG R08181; MetaNetX MNXR111753

48. rxn11717 (rxn11717_c0), EC 3.1.2.2
   H2O + 8,11,14-Icosatrienoyl-CoA -> 2 H+ + CoA + 8,11,14-Icosatrienoate  (cytosol)
   KEGG R08182; MetaNetX MNXR111754

49. rxn11718 (rxn11718_c0), EC 3.1.2.2
   H2O + Arachidonyl-CoA -> 2 H+ + CoA + Arachidonate  (cytosol)
   KEGG R08183; MetaNetX MNXR111755